Pseudomonas_aeruginosa_F63912_SEED_model (liaochen1988/Source_code_for_Pseudomonas_Metabolomics_Paper): Nicotinate and nicotinamide metabolism
Organism: Pseudomonas aeruginosa
11 reactions and 18 genes.
The model file names no subsystems; reactions are grouped by the subsystem or pathway that their identifiers have in BiGG, VMH, KEGG or MetaCyc, so a group may be only a fragment of its pathway.

1. Nicotinamide amidohydrolase, EC 3.5.1.19, 3.5.1.4
   H2O + Nicotinamide -> NH3 + Niacin  (cytosol_0)
   Genes: fig|287.6618.peg.5629

2. Nicotinate D ribonucleotide diphosphate phosphoribosyltransferase, EC 2.4.2.11
   PPi + Nicotinate ribonucleotide <-> PRPP + Niacin  (cytosol_0)
   Genes: fig|287.6618.peg.5630 or fig|287.6618.peg.4942

3. Nicotinate nucleotide pyrophosphate phosphoribosyltransferase carboxylating, EC 2.4.2.19
   H+ + PRPP + Quinolinate -> CO2 + PPi + Nicotinate ribonucleotide  (cytosol_0)
   Genes: fig|287.6618.peg.5094 or fig|287.6618.peg.6047

4. ATP:nicotinamide-nucleotide adenylyltransferase, EC 2.7.7.1, 2.7.7.18
   ATP + Nicotinate ribonucleotide <-> PPi + Deamido-NAD  (cytosol_0)
   Genes: (fig|287.6618.peg.5628 or fig|287.6618.peg.1003) or (fig|287.6618.peg.3012 or fig|287.6618.peg.6207 or fig|287.6618.peg.1511) or (fig|287.6618.peg.1003 or fig|287.6618.peg.5628)

5. deamido NAD ammonia ligase AMP forming, EC 6.3.1.5, 6.3.5.1
   ATP + NH3 + Deamido-NAD -> NAD + PPi + AMP + 2 H+  (cytosol_0)
   Genes: fig|287.6618.peg.5631

6. NADPH:NAD+ oxidoreductase (B-specific), EC 1.6.1.1, 1.6.1.2, 1.6.1.3
   NAD + NADPH <-> NADH + NADP  (cytosol_0)
   Genes: fig|287.6618.peg.2070 or fig|287.6618.peg.206

7. ATP:N-ribosylnicotinamide 5'-phosphotransferase, EC 2.7.1.22
   ATP + N-Ribosylnicotinamide <-> ADP + H+ + Nicotinamide ribonucleotide  (cytosol_0)
   Genes: fig|287.6618.peg.3415 or fig|287.6618.peg.5245

8. ATP:nicotinamide-nucleotide adenylyltransferase, EC 2.7.7.1, 2.7.7.18
   ATP + Nicotinamide ribonucleotide <-> NAD + PPi  (cytosol_0)
   Genes: (fig|287.6618.peg.3012 or fig|287.6618.peg.1511 or fig|287.6618.peg.6207) or (fig|287.6618.peg.5628 or fig|287.6618.peg.1003)

9. ATP:NAD+ 2'-phosphotransferase, EC 2.7.1.23
   ATP + NAD <-> NADP + ADP + H+  (cytosol_0)
   Genes: fig|287.6618.peg.1969

10. L aspartate oxygen oxidoreductase, EC 1.4.3.16
   O2 + L-Aspartate -> H2O2 + H+ + Iminoaspartate  (cytosol_0)
   Genes: fig|287.6618.peg.4756

11. glycerone phosphate iminosuccinate alkyltransferase cyclizing, EC 2.5.1.72
   Glycerone-phosphate + Iminoaspartate -> 2 H2O + Phosphate + Quinolinate  (cytosol_0)
   Genes: fig|287.6618.peg.4515

Genes: fig|287.6618.peg.4515, fig|287.6618.peg.5094, fig|287.6618.peg.6047, fig|287.6618.peg.5629, fig|287.6618.peg.5628, fig|287.6618.peg.1003, fig|287.6618.peg.3012, fig|287.6618.peg.6207, fig|287.6618.peg.1511, fig|287.6618.peg.2070, fig|287.6618.peg.206, fig|287.6618.peg.5630, fig|287.6618.peg.4942, fig|287.6618.peg.3415, fig|287.6618.peg.5245, fig|287.6618.peg.1969, fig|287.6618.peg.4756, fig|287.6618.peg.5631